AGORA2 Escherichia coli P0305260 11: Transport, periplasmatic (part 5 of 6)
Organism: Escherichia coli P0305260 11
1142 reactions.

reaction | equation | compartment | EC | gene rule | PMID
MNt2pp: manganese transport in via proton symport, periplasmatic | H+ [periplasm] + Mn2+ [periplasm] -> H+ [cytosol] + Mn2+ [cytosol] | several | - | - | -
MNLtex: D-Mannitol diffusion extracellular to periplasm | D-Mannitol [extracellular space] <-> D-Mannitol [periplasm] | several | - | - | -
MNLptspp: mannitol transport via PEP:Pyr PTS, periplasmatic | D-Mannitol [periplasm] + Phosphoenolpyruvate [cytosol] -> D-Mannitol 1-phosphate [cytosol] + Pyruvate [cytosol] | several | - | - | -
MOPStex: 3-(n-Morpholino)Propanesulfonic Acid diffusion extracellular to periplasm | 3-(n-Morpholino)Propanesulfonic Acid [extracellular space] <-> 3-(n-Morpholino)Propanesulfonic Acid [periplasm] | several | - | - | -
MOPSabcpp: MOPS transport via ABC system, periplasmatic | ATP [cytosol] + H2O [cytosol] + 3-(n-Morpholino)Propanesulfonic Acid [periplasm] -> ADP [cytosol] + H+ [cytosol] + 3-(n-Morpholino)Propanesulfonic Acid [cytosol] + phosphate [cytosol] | several | - | - | -
MQN7tepp: Menaquinone 7 secretion, periplasmatic | Menaquinone 7 [cytosol] -> Menaquinone 7 [periplasm] | several | - | - | -
MQN7tex: Menaquinone 7 diffusion extracellular to periplasm | Menaquinone 7 [extracellular space] <-> Menaquinone 7 [periplasm] | several | - | - | -
MRPHN_3GLCtex: Morphine 3-Glucuronide diffusion extracellular to periplasm | Morphine 3-Glucuronide [extracellular space] <-> Morphine 3-Glucuronide [periplasm] | several | - | - | -
MRPHN_3GLCt2pp: Glucuronate transport in via proton symport Morphine 3-Glucuronide, periplasmatic | H+ [periplasm] + Morphine 3-Glucuronide [periplasm] -> H+ [cytosol] + Morphine 3-Glucuronide [cytosol] | several | - | - | -
MRPHN_6GLCtex: Morphine 6-Glucuronide diffusion extracellular to periplasm | Morphine 6-Glucuronide [extracellular space] <-> Morphine 6-Glucuronide [periplasm] | several | - | - | -
MRPHN_6GLCt2pp: Glucuronate transport in via proton symport Morphine 6-Glucuronide, periplasmatic | H+ [periplasm] + Morphine 6-Glucuronide [periplasm] -> H+ [cytosol] + Morphine 6-Glucuronide [cytosol] | several | - | - | -
MRPHNtepp: beta-glucuronidase reaction product export Morphine, periplasmatic | Morphine [cytosol] -> Morphine [periplasm] | several | - | - | -
MRPHNtex: Morphine diffusion extracellular to periplasm | Morphine [extracellular space] <-> Morphine [periplasm] | several | - | - | -
MSO3tex: methanesulfonate diffusion extracellular to periplasm | methanesulfonate [extracellular space] <-> methanesulfonate [periplasm] | several | - | - | -
MSO3abcpp: methanesulfonate transport via ABC system (periplasm), periplasmatic | ATP [cytosol] + H2O [cytosol] + methanesulfonate [periplasm] -> ADP [cytosol] + H+ [cytosol] + methanesulfonate [cytosol] + phosphate [cytosol] | several | - | - | -
MTHFTepp: Transport of Thf, Extracellular , periplasmatic | 5-Methyltetrahydrofolate [cytosol] -> 5-Methyltetrahydrofolate [periplasm] | several | - | - | -
MTZ_GLCtex: Metronidazole Beta-D-Glucuronide diffusion extracellular to periplasm | Metronidazole Beta-D-Glucuronide [extracellular space] <-> Metronidazole Beta-D-Glucuronide [periplasm] | several | - | - | -
MTZ_GLCt2pp: Glucuronate transport in via proton symport Metronidazole Beta-D-Glucuronide, periplasmatic | H+ [periplasm] + Metronidazole Beta-D-Glucuronide [periplasm] -> H+ [cytosol] + Metronidazole Beta-D-Glucuronide [cytosol] | several | - | - | -
MTZtepp: beta-glucuronidase reaction product export Metronidazole, periplasmatic | Metronidazole [cytosol] -> Metronidazole [periplasm] | several | - | - | -
MTZtex: Metronidazole diffusion extracellular to periplasm | Metronidazole [extracellular space] <-> Metronidazole [periplasm] | several | - | - | -
NA1tex: Sodium diffusion extracellular to periplasm | Sodium [extracellular space] <-> Sodium [periplasm] | several | - | - | -
NACt2rpp: Nicotinic acid transport by proton symport reversible, periplasmatic | H+ [cytosol] + Nicotinate [cytosol] <-> H+ [periplasm] + Nicotinate [periplasm] | several | - | - | -
NACtex: Nicotinate diffusion extracellular to periplasm | Nicotinate [extracellular space] <-> Nicotinate [periplasm] | several | - | - | -
NAt3_1pp: Sodium Proton Antiporter (H:Na Is 1:1), periplasmatic | H+ [periplasm] + Sodium [cytosol] <-> H+ [cytosol] + Sodium [periplasm] | several | - | - | -
NCAMt2rpp: Nicotinamide transport by proton symport reversible, periplasmatic | H+ [cytosol] + Nicotinamide [cytosol] <-> H+ [periplasm] + Nicotinamide [periplasm] | several | - | - | -
NCAMtex: Nicotinamide diffusion extracellular to periplasm | Nicotinamide [extracellular space] <-> Nicotinamide [periplasm] | several | - | - | -
NCHLPHNCLtex: Nitrosochloramphenicol diffusion extracellular to periplasm | Nitrosochloramphenicol [extracellular space] <-> Nitrosochloramphenicol [periplasm] | several | - | - | -
NH4tbpp: Transport of Ammonium ion, periplasmatic | Ammonium [periplasm] <-> Ammonium [cytosol] | several | - | - | -
NH4tex: Ammonium diffusion extracellular to periplasm | Ammonium [extracellular space] <-> Ammonium [periplasm] | several | - | - | -
NMNtex: NMN diffusion extracellular to periplasm | NMN [extracellular space] <-> NMN [periplasm] | several | - | - | -
NMNPpp: NMN permease, periplasmatic | NMN [periplasm] -> NMN [cytosol] | several | - | - | -
NO2tex: Nitrite diffusion extracellular to periplasm | Nitrite [extracellular space] <-> Nitrite [periplasm] | several | - | - | -
NO2t2pp: nitrite transport in via proton symport, irreversible, periplasmatic | H+ [periplasm] + Nitrite [periplasm] -> H+ [cytosol] + Nitrite [cytosol] | several | - | - | -
NO3t7pp: nitrate transport in via nitrite antiport, periplasmatic | Nitrite [cytosol] + Nitrate [periplasm] -> Nitrite [periplasm] + Nitrate [cytosol] | several | - | - | -
NO3tex: Nitrate diffusion extracellular to periplasm | Nitrate [extracellular space] <-> Nitrate [periplasm] | several | - | - | -
NO3abcpp: nitrate transport via ABC system, periplasmatic | ATP [cytosol] + H2O [cytosol] + Nitrate [periplasm] -> ADP [cytosol] + H+ [cytosol] + Nitrate [cytosol] + phosphate [cytosol] | several | 3.6.3.26 | - | -
NSLDP_M5_GLCtex: Nisoldipine (M5) Glucuronide diffusion extracellular to periplasm | Nisoldipine (M5) Glucuronide [extracellular space] <-> Nisoldipine (M5) Glucuronide [periplasm] | several | - | - | -
NSLDP_M5_GLCt2pp: Glucuronate transport in via proton symport Nisoldipine (M5) Glucuronide, periplasmatic | H+ [periplasm] + Nisoldipine (M5) Glucuronide [periplasm] -> H+ [cytosol] + Nisoldipine (M5) Glucuronide [cytosol] | several | - | - | -
NSLDP_M5tepp: beta-glucuronidase reaction product export Nisoldipine (M5), periplasmatic | Nisoldipine (M5) [cytosol] -> Nisoldipine (M5) [periplasm] | several | - | - | -
NSLDP_M5tex: Nisoldipine (M5) diffusion extracellular to periplasm | Nisoldipine (M5) [extracellular space] <-> Nisoldipine (M5) [periplasm] | several | - | - | -
NVERP_GLCtex: Norverapamil Glucuronide diffusion extracellular to periplasm | Norverapamil Glucuronide [extracellular space] <-> Norverapamil Glucuronide [periplasm] | several | - | - | -
NVERP_GLCt2pp: Glucuronate transport in via proton symport Norverapamil Glucuronide, periplasmatic | H+ [periplasm] + Norverapamil Glucuronide [periplasm] -> H+ [cytosol] + Norverapamil Glucuronide [cytosol] | several | - | - | -
NVERPtex: Norverapamil diffusion extracellular to periplasm | Norverapamil [extracellular space] <-> Norverapamil [periplasm] | several | - | - | -
NZPtex: Nitrazepam, Benzalin, Neozepam diffusion extracellular to periplasm | Nitrazepam, Benzalin, Neozepam [extracellular space] <-> Nitrazepam, Benzalin, Neozepam [periplasm] | several | - | - | -
N_OH_PHTN_GLCtex: N-Hydroxylated Phenacetin Glucuronide diffusion extracellular to periplasm | N-Hydroxylated Phenacetin Glucuronide [extracellular space] <-> N-Hydroxylated Phenacetin Glucuronide [periplasm] | several | - | - | -
N_OH_PHTN_GLCt2pp: Glucuronate transport in via proton symport N-Hydroxylated Phenacetin Glucuronide, periplasmatic | N-Hydroxylated Phenacetin Glucuronide [periplasm] + H+ [periplasm] -> N-Hydroxylated Phenacetin Glucuronide [cytosol] + H+ [cytosol] | several | - | - | -
N_OH_PHTNtepp: beta-glucuronidase reaction product export N-Hydroxylated Phenacetin, periplasmatic | N-Hydroxylated Phenacetin [cytosol] -> N-Hydroxylated Phenacetin [periplasm] | several | - | - | -
N_OH_PHTNtex: N-Hydroxylated Phenacetin diffusion extracellular to periplasm | N-Hydroxylated Phenacetin [extracellular space] <-> N-Hydroxylated Phenacetin [periplasm] | several | - | - | -
O2t5ipp: O2 transport in via diffusion, periplasmatic | O2 [periplasm] -> O2 [cytosol] | several | - | - | -
O2tex: O2 diffusion extracellular to periplasm | O2 [extracellular space] <-> O2 [periplasm] | several | - | - | -
OCDCAtex: octadecanoate (n-C18:0) diffusion extracellular to periplasm | octadecanoate (n-C18:0) [extracellular space] <-> octadecanoate (n-C18:0) [periplasm] | several | - | - | -
OCDCAt2pp: Octadecanoate transport via proton symport, periplasmatic | H+ [periplasm] + octadecanoate (n-C18:0) [periplasm] -> H+ [cytosol] + octadecanoate (n-C18:0) [cytosol] | several | - | - | -
ODSM_EGLTMN_GLCtex: O-Desmethylepigalantamine Glucuronide diffusion extracellular to periplasm | O-Desmethylepigalantamine Glucuronide [extracellular space] <-> O-Desmethylepigalantamine Glucuronide [periplasm] | several | - | - | -
ODSM_EGLTMN_GLCt2pp: Glucuronate transport in via proton symport O-Desmethylepigalantamine Glucuronide, periplasmatic | H+ [periplasm] + O-Desmethylepigalantamine Glucuronide [periplasm] -> H+ [cytosol] + O-Desmethylepigalantamine Glucuronide [cytosol] | several | - | - | -
ODSM_EGLTMNtepp: beta-glucuronidase reaction product export O-Desmethylepigalantamine, periplasmatic | O-Desmethylepigalantamine [cytosol] -> O-Desmethylepigalantamine [periplasm] | several | - | - | -
ODSM_EGLTMNtex: O-Desmethylepigalantamine diffusion extracellular to periplasm | O-Desmethylepigalantamine [extracellular space] <-> O-Desmethylepigalantamine [periplasm] | several | - | - | -
ODSM_GLTMN_GLCtex: O-Desmethylgalantamine Glucuronide diffusion extracellular to periplasm | O-Desmethylgalantamine Glucuronide [extracellular space] <-> O-Desmethylgalantamine Glucuronide [periplasm] | several | - | - | -
ODSM_GLTMN_GLCt2pp: Glucuronate transport in via proton symport O-Desmethylgalantamine Glucuronide, periplasmatic | H+ [periplasm] + O-Desmethylgalantamine Glucuronide [periplasm] -> H+ [cytosol] + O-Desmethylgalantamine Glucuronide [cytosol] | several | - | - | -
ODSM_GLTMNtepp: beta-glucuronidase reaction product export O-Desmethylgalantamine, periplasmatic | O-Desmethylgalantamine [cytosol] -> O-Desmethylgalantamine [periplasm] | several | - | - | -
ODSM_GLTMNtex: O-Desmethylgalantamine diffusion extracellular to periplasm | O-Desmethylgalantamine [extracellular space] <-> O-Desmethylgalantamine [periplasm] | several | - | - | -
OH_ETR_GLCtex: Etravarine Monohydroxylated Glucuronide (M7) diffusion extracellular to periplasm | Etravarine Monohydroxylated Glucuronide (M7) [extracellular space] <-> Etravarine Monohydroxylated Glucuronide (M7) [periplasm] | several | - | - | -
OH_ETR_GLCt2pp: Glucuronate transport in via proton symport Etravarine Monohydroxylated Glucuronide (M7), periplasmatic | H+ [periplasm] + Etravarine Monohydroxylated Glucuronide (M7) [periplasm] -> H+ [cytosol] + Etravarine Monohydroxylated Glucuronide (M7) [cytosol] | several | - | - | -
OH_ETRtepp: beta-glucuronidase reaction product export Etravarine Monohydroxylated (M1  M2  M3), periplasmatic | Etravarine Monohydroxylated (M1, M2, M3) [cytosol] -> Etravarine Monohydroxylated (M1, M2, M3) [periplasm] | several | - | - | -
OH_ETRtex: Etravarine Monohydroxylated (M1, M2, M3) diffusion extracellular to periplasm | Etravarine Monohydroxylated (M1, M2, M3) [extracellular space] <-> Etravarine Monohydroxylated (M1, M2, M3) [periplasm] | several | - | - | -
OH_PBL_GLCtex: Phenobarbital O-Glucuronide diffusion extracellular to periplasm | Phenobarbital O-Glucuronide [extracellular space] <-> Phenobarbital O-Glucuronide [periplasm] | several | - | - | -
OH_PBL_GLCt2pp: Glucuronate transport in via proton symport Phenobarbital O-Glucuronide, periplasmatic | H+ [periplasm] + Phenobarbital O-Glucuronide [periplasm] -> H+ [cytosol] + Phenobarbital O-Glucuronide [cytosol] | several | - | - | -
OH_PBLtepp: beta-glucuronidase reaction product export P-Hydroxyphenobarbital, periplasmatic | P-Hydroxyphenobarbital [cytosol] -> P-Hydroxyphenobarbital [periplasm] | several | - | - | -
OH_PBLtex: P-Hydroxyphenobarbital diffusion extracellular to periplasm | P-Hydroxyphenobarbital [extracellular space] <-> P-Hydroxyphenobarbital [periplasm] | several | - | - | -
PACtex: phenylacetate diffusion extracellular to periplasm | phenylacetate [extracellular space] <-> phenylacetate [periplasm] | several | - | - | -
PACt2rpp: phenylacetate transport in via proton symporter, periplasmatic | H+ [periplasm] + phenylacetate [periplasm] <-> H+ [cytosol] + phenylacetate [cytosol] | several | - | - | -
PBtex: Lead diffusion extracellular to periplasm | Lead [extracellular space] <-> Lead [periplasm] | several | - | - | -
PBtpp: Lead (Pb+2) ABC transporter, periplasmatic | ATP [cytosol] + H2O [cytosol] + Lead [cytosol] -> ADP [cytosol] + H+ [cytosol] + Lead [periplasm] + phosphate [cytosol] | several | - | - | -
PCRESOLtex: p-Cresol diffusion extracellular to periplasm | p-Cresol [extracellular space] <-> p-Cresol [periplasm] | several | - | - | -
PCRESOLt2rpp: p-cresol transport via proton symport, periplasmatic | H+ [periplasm] + p-Cresol [periplasm] <-> H+ [cytosol] + p-Cresol [cytosol] | several | - | - | -
PHEMEtex: Protoheme diffusion extracellular to periplasm | Protoheme [extracellular space] <-> Protoheme [periplasm] | several | - | - | -
HEMEtipp: Heme transport via ABC system, periplasmatic | ATP [cytosol] + H2O [cytosol] + Protoheme [periplasm] -> ADP [cytosol] + H+ [cytosol] + Protoheme [cytosol] + phosphate [cytosol] | several | - | - | -
PHE_Ltex: L-phenylalanine diffusion extracellular to periplasm | L-phenylalanine [extracellular space] <-> L-phenylalanine [periplasm] | several | - | - | -
PHEt2pp: L-phenylalanine transport via proton symport, periplasmatic | H+ [periplasm] + L-phenylalanine [periplasm] -> H+ [cytosol] + L-phenylalanine [cytosol] | several | - | - | -
PHEtecpp: Transport of L-Phenylalanine  via Diffusion, periplasmatic | L-phenylalanine [periplasm] <-> L-phenylalanine [cytosol] | several | - | - | -
PHPPA_GLCtex: 3-(3-Hydroxyphenyl)Propionate Glucuronide diffusion extracellular to periplasm | 3-(3-Hydroxyphenyl)Propionate Glucuronide [extracellular space] <-> 3-(3-Hydroxyphenyl)Propionate Glucuronide [periplasm] | several | - | - | -
PHPPA_GLCt2pp: Glucuronate transport in via proton symport 3-(3-Hydroxyphenyl)Propionate Glucuronide, periplasmatic | H+ [periplasm] + 3-(3-Hydroxyphenyl)Propionate Glucuronide [periplasm] -> H+ [cytosol] + 3-(3-Hydroxyphenyl)Propionate Glucuronide [cytosol] | several | - | - | -
PHPPAtepp: beta-glucuronidase reaction product export 3-(3-hydroxyphenyl)propionate, periplasmatic | p-hydroxyphenylpropionic acid [cytosol] -> p-hydroxyphenylpropionic acid [periplasm] | several | - | - | -
PHPPAtex: p-hydroxyphenylpropionic acid diffusion extracellular to periplasm | p-hydroxyphenylpropionic acid [extracellular space] <-> p-hydroxyphenylpropionic acid [periplasm] | several | - | - | -
PHTN_GLCtex: Phenacetin Glucuronide diffusion extracellular to periplasm | Phenacetin Glucuronide [extracellular space] <-> Phenacetin Glucuronide [periplasm] | several | - | - | -
PHTN_GLCt2pp: Glucuronate transport in via proton symport Phenacetin Glucuronide, periplasmatic | H+ [periplasm] + Phenacetin Glucuronide [periplasm] -> H+ [cytosol] + Phenacetin Glucuronide [cytosol] | several | - | - | -
PIMEtex: Pimelate diffusion extracellular to periplasm | Pimelate [extracellular space] <-> Pimelate [periplasm] | several | - | - | -
PIMEtrpp: pimelate transport via diffusion, reversible, periplasmatic | Pimelate [periplasm] <-> Pimelate [cytosol] | several | - | - | -
PIabcpp: phosphate transport via ABC system, periplasmatic | ATP [cytosol] + H2O [cytosol] + phosphate [periplasm] -> ADP [cytosol] + H+ [cytosol] + 2 phosphate [cytosol] | several | - | - | -
PIt6bipp: PIt6b irreversible, periplasmatic | H+ [periplasm] + phosphate [periplasm] -> H+ [cytosol] + phosphate [cytosol] | several | - | - | -
PIt7irpp: PIt7ir, periplasmatic | 3 Sodium [periplasm] + phosphate [periplasm] -> 3 Sodium [cytosol] + phosphate [cytosol] | several | - | - | -
PItex: hydrogenphosphate diffusion extracellular to periplasm | phosphate [extracellular space] <-> phosphate [periplasm] | several | - | - | -
PNTO_Rtex: (R)-Pantothenate diffusion extracellular to periplasm | (R)-Pantothenate [extracellular space] <-> (R)-Pantothenate [periplasm] | several | - | - | -
PNTOt4pp: Pantothenate sodium symporter, periplasmatic | Sodium [periplasm] + (R)-Pantothenate [periplasm] -> Sodium [cytosol] + (R)-Pantothenate [cytosol] | several | - | - | -
PPAt2rpp: Propionate transport via proton symport reversible, periplasmatic | H+ [cytosol] + Propionate [cytosol] <-> H+ [periplasm] + Propionate [periplasm] | several | - | - | -
PPAtex: propionate diffusion extracellular to periplasm | Propionate [extracellular space] <-> Propionate [periplasm] | several | - | - | -
PPIt2epp: Diphosphate export via proton symport, periplasmatic | H+ [cytosol] + Diphosphate [cytosol] -> H+ [periplasm] + Diphosphate [periplasm] | several | - | - | -
PPItex: Diphosphate diffusion extracellular to periplasm | Diphosphate [extracellular space] <-> Diphosphate [periplasm] | several | - | - | -
PPPNtex: Phenylpropanoate diffusion extracellular to periplasm | Phenylpropanoate [extracellular space] <-> Phenylpropanoate [periplasm] | several | - | - | -
PPPNt2rpp: 3-phenylpropionate transport via proton symport, reversible, periplasmatic | H+ [periplasm] + Phenylpropanoate [periplasm] <-> H+ [cytosol] + Phenylpropanoate [cytosol] | several | - | - | -
PROB_GLCtex: Probenecid Acyl Beta-D-Glucuronide diffusion extracellular to periplasm | Probenecid Acyl Beta-D-Glucuronide [extracellular space] <-> Probenecid Acyl Beta-D-Glucuronide [periplasm] | several | - | - | -
PROB_GLCt2pp: Glucuronate transport in via proton symport Probenecid Acyl Beta-D-Glucuronide, periplasmatic | H+ [periplasm] + Probenecid Acyl Beta-D-Glucuronide [periplasm] -> H+ [cytosol] + Probenecid Acyl Beta-D-Glucuronide [cytosol] | several | - | - | -
PROBtepp: beta-glucuronidase reaction product export Probenecid, periplasmatic | Probenecid [cytosol] -> Probenecid [periplasm] | several | - | - | -
PROBtex: Probenecid diffusion extracellular to periplasm | Probenecid [extracellular space] <-> Probenecid [periplasm] | several | - | - | -
PRONT_GLCtex: Prontosil Glucuronide diffusion extracellular to periplasm | Prontosil Glucuronide [extracellular space] <-> Prontosil Glucuronide [periplasm] | several | - | - | -
PRONT_GLCt2pp: Glucuronate transport in via proton symport Prontosil Glucuronide, periplasmatic | H+ [periplasm] + Prontosil Glucuronide [periplasm] -> H+ [cytosol] + Prontosil Glucuronide [cytosol] | several | - | - | -
PRONTtepp: beta-glucuronidase reaction product export Prontosil, periplasmatic | Prontosil [cytosol] -> Prontosil [periplasm] | several | - | - | -
PRONTtex: Prontosil diffusion extracellular to periplasm | Prontosil [extracellular space] <-> Prontosil [periplasm] | several | - | - | -
PROPL_GLCtex: Propranolol Glucuronide diffusion extracellular to periplasm | Propranolol Glucuronide [extracellular space] <-> Propranolol Glucuronide [periplasm] | several | - | - | -
PROPL_GLCt2pp: Glucuronate transport in via proton symport Propranolol Glucuronide, periplasmatic | H+ [periplasm] + Propranolol Glucuronide [periplasm] -> H+ [cytosol] + Propranolol Glucuronide [cytosol] | several | - | - | -
PROPLtepp: beta-glucuronidase reaction product export Propranolol, periplasmatic | Propranolol [cytosol] -> Propranolol [periplasm] | several | - | - | -
PROPLtex: Propranolol diffusion extracellular to periplasm | Propranolol [extracellular space] <-> Propranolol [periplasm] | several | - | - | -
PRO_Ltex: L-proline diffusion extracellular to periplasm | L-proline [extracellular space] <-> L-proline [periplasm] | several | - | - | -
PROPAT4tepp: Transport of Proline via Pat4, periplasmatic | L-proline [periplasm] <-> L-proline [cytosol] | several | - | - | -
PROabcpp: L-proline transport via ABC system, periplasmatic | ATP [cytosol] + H2O [cytosol] + L-proline [periplasm] -> ADP [cytosol] + H+ [cytosol] + phosphate [cytosol] + L-proline [cytosol] | several | - | - | -
PROt2pp: L proline transport in via proton symport, periplasmatic | H+ [periplasm] + L-proline [periplasm] -> H+ [cytosol] + L-proline [cytosol] | several | - | - | -
PROt4pp: Na+/Proline-L Symporter, periplasmatic | Sodium [periplasm] + L-proline [periplasm] -> Sodium [cytosol] + L-proline [cytosol] | several | - | - | -
PRX_MII_GLCtex: Paroxetine Mii Glucuronide diffusion extracellular to periplasm | Paroxetine Mii Glucuronide [extracellular space] <-> Paroxetine Mii Glucuronide [periplasm] | several | - | - | -
PRX_MII_GLCt2pp: Glucuronate transport in via proton symport Paroxetine Mii Glucuronide, periplasmatic | H+ [periplasm] + Paroxetine Mii Glucuronide [periplasm] -> H+ [cytosol] + Paroxetine Mii Glucuronide [cytosol] | several | - | - | -
PRX_MIItepp: beta-glucuronidase reaction product export Paroxetine Mii, periplasmatic | Paroxetine Mii [cytosol] -> Paroxetine Mii [periplasm] | several | - | - | -
PRX_MIItex: Paroxetine Mii diffusion extracellular to periplasm | Paroxetine Mii [extracellular space] <-> Paroxetine Mii [periplasm] | several | - | - | -
PRX_MI_GLCtex: Paroxetine Mi Glucuronide diffusion extracellular to periplasm | Paroxetine Mi Glucuronide [extracellular space] <-> Paroxetine Mi Glucuronide [periplasm] | several | - | - | -
PRX_MI_GLCt2pp: Glucuronate transport in via proton symport Paroxetine Mi Glucuronide, periplasmatic | H+ [periplasm] + Paroxetine Mi Glucuronide [periplasm] -> H+ [cytosol] + Paroxetine Mi Glucuronide [cytosol] | several | - | - | -
PRX_MItepp: beta-glucuronidase reaction product export Paroxetine Mi, periplasmatic | Paroxetine Mi [cytosol] -> Paroxetine Mi [periplasm] | several | - | - | -
PRX_MItex: Paroxetine Mi diffusion extracellular to periplasm | Paroxetine Mi [extracellular space] <-> Paroxetine Mi [periplasm] | several | - | - | -
PTVSTGLUCtex: pitavastatin-glucuronide diffusion extracellular to periplasm | pitavastatin-glucuronide [extracellular space] <-> pitavastatin-glucuronide [periplasm] | several | - | - | -
PTVSTGLUCt2pp: Glucuronate transport in via proton symport pitavastatin-glucuronide, periplasmatic | H+ [periplasm] + pitavastatin-glucuronide [periplasm] -> H+ [cytosol] + pitavastatin-glucuronide [cytosol] | several | - | - | -
PTVSTtepp: beta-glucuronidase reaction product export pitavastatin, periplasmatic | pitavastatin [cytosol] -> pitavastatin [periplasm] | several | - | - | -
PTVSTtex: pitavastatin diffusion extracellular to periplasm | pitavastatin [extracellular space] <-> pitavastatin [periplasm] | several | - | - | -
PVSGLUCtex: pravastatin glucuronide diffusion extracellular to periplasm | pravastatin glucuronide [extracellular space] <-> pravastatin glucuronide [periplasm] | several | - | - | -
PVSGLUCt2pp: Glucuronate transport in via proton symport pravastatin glucuronide, periplasmatic | H+ [periplasm] + pravastatin glucuronide [periplasm] -> H+ [cytosol] + pravastatin glucuronide [cytosol] | several | - | - | -
PVStepp: beta-glucuronidase reaction product export pravastatin, periplasmatic | pravastatin [cytosol] -> pravastatin [periplasm] | several | - | - | -
PVStex: pravastatin diffusion extracellular to periplasm | pravastatin [extracellular space] <-> pravastatin [periplasm] | several | - | - | -
PYDAMtex: Pyridoxamine diffusion extracellular to periplasm | Pyridoxamine [extracellular space] <-> Pyridoxamine [periplasm] | several | - | - | -
PYDAMabcpp: Pyridoxamine transport via ECF transporter, periplasmatic | ATP [cytosol] + H2O [cytosol] + Pyridoxamine [periplasm] -> ADP [cytosol] + H+ [cytosol] + phosphate [cytosol] + Pyridoxamine [cytosol] | several | - | - | -
PYDXNtex: Pyridoxine diffusion extracellular to periplasm | Pyridoxine [extracellular space] <-> Pyridoxine [periplasm] | several | - | - | -
PYDXNabcpp: Pyridoxine transport via ECF transporter, periplasmatic | ATP [cytosol] + H2O [cytosol] + Pyridoxine [periplasm] -> ADP [cytosol] + H+ [cytosol] + phosphate [cytosol] + Pyridoxine [cytosol] | several | - | - | -
PYDXtex: Pyridoxal diffusion extracellular to periplasm | Pyridoxal [extracellular space] <-> Pyridoxal [periplasm] | several | - | - | -
PYDXabcpp: Pyridoxal transport via ECF transporter, periplasmatic | ATP [cytosol] + H2O [cytosol] + Pyridoxal [periplasm] -> ADP [cytosol] + H+ [cytosol] + phosphate [cytosol] + Pyridoxal [cytosol] | several | - | - | -
R406_GLCtex: Lactam N-Glucuronide Of R406 diffusion extracellular to periplasm | Lactam N-Glucuronide Of R406 [extracellular space] <-> Lactam N-Glucuronide Of R406 [periplasm] | several | - | - | -
R406_GLCt2pp: Glucuronate transport in via proton symport Lactam N-Glucuronide Of R406, periplasmatic | H+ [periplasm] + Lactam N-Glucuronide Of R406 [periplasm] -> H+ [cytosol] + Lactam N-Glucuronide Of R406 [cytosol] | several | - | - | -
R406tepp: beta-glucuronidase reaction product export R406, periplasmatic | R406 [cytosol] -> R406 [periplasm] | several | - | - | -
R406tex: R406 diffusion extracellular to periplasm | R406 [extracellular space] <-> R406 [periplasm] | several | - | - | -
R529_GLCtex: Glucuronide R529 diffusion extracellular to periplasm | Glucuronide R529 [extracellular space] <-> Glucuronide R529 [periplasm] | several | - | - | -
R529_GLCt2pp: Glucuronate transport in via proton symport Glucuronide R529, periplasmatic | H+ [periplasm] + Glucuronide R529 [periplasm] -> H+ [cytosol] + Glucuronide R529 [cytosol] | several | - | - | -
R529tepp: beta-glucuronidase reaction product export R529, periplasmatic | R529 [cytosol] -> R529 [periplasm] | several | - | - | -
R529tex: R529 diffusion extracellular to periplasm | R529 [extracellular space] <-> R529 [periplasm] | several | - | - | -
R788tex: R788 (Fostamatinib) diffusion extracellular to periplasm | R788 (Fostamatinib) [extracellular space] <-> R788 (Fostamatinib) [periplasm] | several | - | - | -
REGFNB_GLCtex: regorafenib-N-?î?Ö-glucuronide diffusion extracellular to periplasm | regorafenib-N-ß-glucuronide [extracellular space] <-> regorafenib-N-ß-glucuronide [periplasm] | several | - | - | -
REGFNB_GLCt2pp: Glucuronate transport in via proton symport regorafenib-glucuronide, periplasmatic | H+ [periplasm] + regorafenib-N-ß-glucuronide [periplasm] -> H+ [cytosol] + regorafenib-N-ß-glucuronide [cytosol] | several | - | - | -
REGFNBtepp: beta-glucuronidase reaction product export regorafenib, periplasmatic | Regorafenib [cytosol] -> Regorafenib [periplasm] | several | - | - | -
REGFNBtex: Regorafenib diffusion extracellular to periplasm | Regorafenib [extracellular space] <-> Regorafenib [periplasm] | several | - | - | -
REP_GLCtex: Repaglinide Acyl-Beta-D-Glucuronide diffusion extracellular to periplasm | Repaglinide Acyl-Beta-D-Glucuronide [extracellular space] <-> Repaglinide Acyl-Beta-D-Glucuronide [periplasm] | several | - | - | -
REP_GLCt2pp: Glucuronate transport in via proton symport Repaglinide Acyl-Beta-D-Glucuronide, periplasmatic | H+ [periplasm] + Repaglinide Acyl-Beta-D-Glucuronide [periplasm] -> H+ [cytosol] + Repaglinide Acyl-Beta-D-Glucuronide [cytosol] | several | - | - | -
REPtepp: beta-glucuronidase reaction product export Repaglinide, periplasmatic | Repaglinide [cytosol] -> Repaglinide [periplasm] | several | - | - | -
REPtex: Repaglinide diffusion extracellular to periplasm | Repaglinide [extracellular space] <-> Repaglinide [periplasm] | several | - | - | -
RIBFLVtex: Riboflavin diffusion extracellular to periplasm | Riboflavin [extracellular space] <-> Riboflavin [periplasm] | several | - | - | -
RIBFLVt2rpp: riboflavin transport in via proton symport reversible, periplasmatic | H+ [periplasm] + Riboflavin [periplasm] <-> H+ [cytosol] + Riboflavin [cytosol] | several | - | - | -
RIB_Dtex: D-ribose diffusion extracellular to periplasm | D-ribose [extracellular space] <-> D-ribose [periplasm] | several | - | - | -
RIBabcpp: D-ribose transport via ABC system, periplasmatic | ATP [cytosol] + H2O [cytosol] + D-ribose [periplasm] -> ADP [cytosol] + H+ [cytosol] + phosphate [cytosol] + D-ribose [cytosol] | several | 3.6.3.17 | - | -
RIBABCtepp: D-ribose transport out via ABC system, periplasmatic | ATP [cytosol] + H2O [cytosol] + D-ribose [cytosol] -> ADP [cytosol] + H+ [cytosol] + phosphate [cytosol] + D-ribose [periplasm] | several | - | - | -
RMNtex: L-Rhamnose diffusion extracellular to periplasm | L-Rhamnose [extracellular space] <-> L-Rhamnose [periplasm] | several | - | - | -
RMNt2pp: L-rhamnose transport via proton symport, periplasmatic | H+ [periplasm] + L-Rhamnose [periplasm] <-> H+ [cytosol] + L-Rhamnose [cytosol] | several | - | - | -
RPN_104557_CB_GLCtex: SKF 104557 Carbamyl Glucuronide diffusion extracellular to periplasm | SKF 104557 Carbamyl Glucuronide [extracellular space] <-> SKF 104557 Carbamyl Glucuronide [periplasm] | several | - | - | -
RPN_104557_CB_GLCt2pp: Glucuronate transport in via proton symport SKF 104557 Carbamyl Glucuronide, periplasmatic | H+ [periplasm] + SKF 104557 Carbamyl Glucuronide [periplasm] -> H+ [cytosol] + SKF 104557 Carbamyl Glucuronide [cytosol] | several | - | - | -
RPN_104557tepp: beta-glucuronidase reaction product export SKF 104557  (N-Despropyl Ropinirole), periplasmatic | SKF 104557 (N-Despropyl Ropinirole) [cytosol] -> SKF 104557 (N-Despropyl Ropinirole) [periplasm] | several | - | - | -
RPN_104557tex: SKF 104557  (N-Despropyl Ropinirole) diffusion extracellular to periplasm | SKF 104557 (N-Despropyl Ropinirole) [extracellular space] <-> SKF 104557 (N-Despropyl Ropinirole) [periplasm] | several | - | - | -
RPN_96990_GLCtex: SKF 96990 Glucuronide diffusion extracellular to periplasm | SKF 96990 Glucuronide [extracellular space] <-> SKF 96990 Glucuronide [periplasm] | several | - | - | -
RPN_96990_GLCt2pp: Glucuronate transport in via proton symport SKF 96990 Glucuronide, periplasmatic | H+ [periplasm] + SKF 96990 Glucuronide [periplasm] -> H+ [cytosol] + SKF 96990 Glucuronide [cytosol] | several | - | - | -
RPN_96990tepp: beta-glucuronidase reaction product export SKF 96990, periplasmatic | SKF 96990 [cytosol] -> SKF 96990 [periplasm] | several | - | - | -
RPN_96990tex: SKF 96990 diffusion extracellular to periplasm | SKF 96990 [extracellular space] <-> SKF 96990 [periplasm] | several | - | - | -
RPN_OH_GLCtex: SKF 89124 Glucuronide diffusion extracellular to periplasm | SKF 89124 Glucuronide [extracellular space] <-> SKF 89124 Glucuronide [periplasm] | several | - | - | -
RPN_OH_GLCt2pp: Glucuronate transport in via proton symport SKF 89124 Glucuronide, periplasmatic | H+ [periplasm] + SKF 89124 Glucuronide [periplasm] -> H+ [cytosol] + SKF 89124 Glucuronide [cytosol] | several | - | - | -
RPN_OHtepp: beta-glucuronidase reaction product export Hydroxy Ropinirole, periplasmatic | Hydroxy Ropinirole [cytosol] -> Hydroxy Ropinirole [periplasm] | several | - | - | -
RPN_OHtex: Hydroxy Ropinirole diffusion extracellular to periplasm | Hydroxy Ropinirole [extracellular space] <-> Hydroxy Ropinirole [periplasm] | several | - | - | -
RSVGLUCtex: rosuvastatin-glucuronide diffusion extracellular to periplasm | rosuvastatin-glucuronide [extracellular space] <-> rosuvastatin-glucuronide [periplasm] | several | - | - | -
RSVGLUCt2pp: Glucuronate transport in via proton symport rosuvastatin-glucuronide, periplasmatic | H+ [periplasm] + rosuvastatin-glucuronide [periplasm] -> H+ [cytosol] + rosuvastatin-glucuronide [cytosol] | several | - | - | -
RSVtepp: beta-glucuronidase reaction product export rosuvastatin, periplasmatic | rosuvastatin [cytosol] -> rosuvastatin [periplasm] | several | - | - | -
RSVtex: rosuvastatin diffusion extracellular to periplasm | rosuvastatin [extracellular space] <-> rosuvastatin [periplasm] | several | - | - | -
R_6OH_WARF_GLCtex: R-6-Hydroxywarfarin Glucuronate diffusion extracellular to periplasm | R-6-Hydroxywarfarin Glucuronate [extracellular space] <-> R-6-Hydroxywarfarin Glucuronate [periplasm] | several | - | - | -
R_6OH_WARF_GLCt2pp: Glucuronate transport in via proton symport R-6-Hydroxywarfarin Glucuronate, periplasmatic | R-6-Hydroxywarfarin Glucuronate [periplasm] + H+ [periplasm] -> R-6-Hydroxywarfarin Glucuronate [cytosol] + H+ [cytosol] | several | - | - | -
R_6OH_WARFtepp: beta-glucuronidase reaction product export R-6-Hydroxywarfarin, periplasmatic | R-6-Hydroxywarfarin [cytosol] -> R-6-Hydroxywarfarin [periplasm] | several | - | - | -
R_6OH_WARFtex: R-6-Hydroxywarfarin diffusion extracellular to periplasm | R-6-Hydroxywarfarin [extracellular space] <-> R-6-Hydroxywarfarin [periplasm] | several | - | - | -
R_7OH_WARF_GLCtex: R-7-Hydroxy Warfarin Glucuronate diffusion extracellular to periplasm | R-7-Hydroxy Warfarin Glucuronate [extracellular space] <-> R-7-Hydroxy Warfarin Glucuronate [periplasm] | several | - | - | -
R_7OH_WARF_GLCt2pp: Glucuronate transport in via proton symport R-7-Hydroxy Warfarin Glucuronate, periplasmatic | R-7-Hydroxy Warfarin Glucuronate [periplasm] + H+ [periplasm] -> R-7-Hydroxy Warfarin Glucuronate [cytosol] + H+ [cytosol] | several | - | - | -
R_7OH_WARFtepp: beta-glucuronidase reaction product export R-7-Hydroxywarfarin, periplasmatic | R-7-Hydroxywarfarin [cytosol] -> R-7-Hydroxywarfarin [periplasm] | several | - | - | -
R_7OH_WARFtex: R-7-Hydroxywarfarin diffusion extracellular to periplasm | R-7-Hydroxywarfarin [extracellular space] <-> R-7-Hydroxywarfarin [periplasm] | several | - | - | -
R_8OH_WARF_GLCtex: R-8-Hydroxywarfarin Glucuronate diffusion extracellular to periplasm | R-8-Hydroxywarfarin Glucuronate [extracellular space] <-> R-8-Hydroxywarfarin Glucuronate [periplasm] | several | - | - | -
R_8OH_WARF_GLCt2pp: Glucuronate transport in via proton symport R-8-Hydroxywarfarin Glucuronate, periplasmatic | R-8-Hydroxywarfarin Glucuronate [periplasm] + H+ [periplasm] -> R-8-Hydroxywarfarin Glucuronate [cytosol] + H+ [cytosol] | several | - | - | -
R_8OH_WARFtepp: beta-glucuronidase reaction product export R-8-Hydroxywarfarin, periplasmatic | R-8-Hydroxywarfarin [cytosol] -> R-8-Hydroxywarfarin [periplasm] | several | - | - | -
R_8OH_WARFtex: R-8-Hydroxywarfarin diffusion extracellular to periplasm | R-8-Hydroxywarfarin [extracellular space] <-> R-8-Hydroxywarfarin [periplasm] | several | - | - | -
SALCNtex: Salicin diffusion extracellular to periplasm | Salicin [extracellular space] <-> Salicin [periplasm] | several | - | - | -
SALCptspp: salicin transport via PEP:Pyr PTS, periplasmatic | Phosphoenolpyruvate [cytosol] + Salicin [periplasm] -> Pyruvate [cytosol] + Salicin 6-phosphate [cytosol] | several | - | - | -
SBT_Dtex: D-glucitol diffusion extracellular to periplasm | D-glucitol [extracellular space] <-> D-glucitol [periplasm] | several | - | - | -
SBTptspp: D sorbitol transport via PEPPyr PTS, periplasmatic | Phosphoenolpyruvate [cytosol] + D-glucitol [periplasm] -> Pyruvate [cytosol] + D-Sorbitol 6-phosphate [cytosol] | several | - | - | -
SB_611855tepp: beta-glucuronidase reaction product export Sb-611855 (Intermediate Of M3), periplasmatic | Sb-611855 (Intermediate Of M3) [cytosol] -> Sb-611855 (Intermediate Of M3) [periplasm] | several | - | - | -
SB_611855tex: Sb-611855 (Intermediate Of M3) diffusion extracellular to periplasm | Sb-611855 (Intermediate Of M3) [extracellular space] <-> Sb-611855 (Intermediate Of M3) [periplasm] | several | - | - | -
SB_Ytepp: beta-glucuronidase reaction product export Sb_Y (Intermediate Of M4), periplasmatic | Sb_Y (Intermediate Of M4) [cytosol] -> Sb_Y (Intermediate Of M4) [periplasm] | several | - | - | -
SB_Ytex: Sb_Y (Intermediate Of M4) diffusion extracellular to periplasm | Sb_Y (Intermediate Of M4) [extracellular space] <-> Sb_Y (Intermediate Of M4) [periplasm] | several | - | - | -